De Novo Triacylglycerol Biosynthesis TG(14:0/20:3(5Z,8Z,11Z)/22:6(4Z,7Z,10Z,13Z,16Z,19Z)) (SMP0072993, PW074009)

Organism: Bos taurus
Category: Metabolic
Propagated by homology from PW017419

Reactions and transport:
1. NADH + Dihydroxyacetone phosphate + Hydrogen Ion => NAD + Glycerol 3-phosphate; catalysed by Glycerol-3-phosphate dehydrogenase [NAD(+)], cytoplasmic (GPD1)
2. Tetradecanoyl-CoA + Glycerol 3-phosphate => Coenzyme A + LPA(14:0/0:0); catalysed by Dihydroxyacetone phosphate acyltransferase (GNPAT)
3. Transport: LPA(14:0/0:0) [Mitochondrial Outer Membrane] => LPA(14:0/0:0) [Endoplasmic Reticulum Membrane]
4. LPA(14:0/0:0) + Meadoyl-CoA => Coenzyme A + PA(14:0/20:3(5Z,8Z,11Z)); catalysed by 1-acyl-sn-glycerol-3-phosphate acyltransferase alpha (AGPAT1)
5. Water + PA(14:0/20:3(5Z,8Z,11Z)) => DG(14:0/20:3(5Z,8Z,11Z)/0:0) + Phosphate; catalysed by Lipin 1 (LPIN1)
6. Docosahexaenoyl-CoA + DG(14:0/20:3(5Z,8Z,11Z)/0:0) => Coenzyme A + TG(14:0/20:3(5Z,8Z,11Z)/22:6(4Z,7Z,10Z,13Z,16Z,19Z)); catalysed by Diacylglycerol O-acyltransferase 1 (DGAT1)

Linked pathways:
Glycolysis via Dihydroxyacetone phosphate

Proteins:
Glycerol-3-phosphate dehydrogenase [NAD(+)], cytoplasmic (GPD1, Q5EA88); Dihydroxyacetone phosphate acyltransferase (GNPAT, A4IF87); Lipin 1 (LPIN1, E1BPE8); Diacylglycerol O-acyltransferase 1 (DGAT1, Q8MK44); 1-acyl-sn-glycerol-3-phosphate acyltransferase alpha (AGPAT1, Q95JH2)

Metabolites:
Coenzyme A; DG(14:0/20:3(5Z,8Z,11Z)/0:0); Dihydroxyacetone phosphate; Docosahexaenoyl-CoA; Glycerol 3-phosphate; Hydrogen Ion; LPA(14:0/0:0); Meadoyl-CoA; NAD; NADH; PA(14:0/20:3(5Z,8Z,11Z)); Phosphate; TG(14:0/20:3(5Z,8Z,11Z)/22:6(4Z,7Z,10Z,13Z,16Z,19Z)); Tetradecanoyl-CoA; Water

Summary:
A triglyceride (TG, triacylglycerol, TAG, or triacylglyceride) is an ester derived from glycerol and three fatty acids. Triglycerides are the main constituents of body fat in humans and other animals, as well as vegetable fat. They are also present in the blood to enable the bidirectional transference of adipose fat and blood glucose from the liver, and are a major component of human skin oils (Wikipedia). De novo biosynthesis of triglycerides is also known as the phosphatidic acid pathway, and it is mainly associated with the liver and adipose tissue. All membrane-localized enzymes are coloured dark green in the image. First, dihydroxyacetone phosphate (or glycerone phosphate) from glycolysis is used by the cytosolic enzyme glycerol-3-phosphate dehydrogenase [NAD(+)] to synthesize sn-glycerol 3-phosphate. Second, the mitochondrial outer membrane enzyme glycerol-3-phosphate acyltransferase esterifies an acyl-group to the sn-1 position of sn-glycerol 3-phosphate to form 1-acyl-sn-glycerol 3-phosphate (lysophosphatidic acid or LPA). The next three steps are localized to the endoplasmic reticulum membrane. The enzyme 1-acyl-sn-glycerol-3-phosphate acyltransferase converts LPA into phosphatidic acid (1,2-diacyl-sn-glycerol 3-phosphate) by esterifying an acyl-group to the sn-2 position of the glycerol backbone. Next, magnesium-dependent phosphatidate phosphatase catalyzes the conversion of phosphatidic acid into diacylglycerol. Last, the enzyme diacylglycerol O-acyltransferase synthesizes triacylglycerol from diacylglycerol and a fatty acyl-CoA.

References:
PMID 8944226